bin26_SPAdes_re-assembly_contigs.fa_assembly.RAST.mdl (vicru93/Community-scale-metabolic-modelling-in-AD): D-Glutamine and D-glutamate metabolism
Organism: an organism or community that the file does not name
3 reactions and 4 genes.
The model file names no subsystems; reactions are grouped by the subsystem or pathway that their identifiers have in BiGG, VMH, KEGG or MetaCyc, so a group may be only a fragment of its pathway.

- ATP + L-Alanine + UDP-MurNAc -> ADP + Phosphate + H+ + UDP-N-acetylmuramoyl-L-alanine in the cytosol. UDP-N-acetylmuramate:L-alanine ligase (ADP-forming) (EC 6.3.2.8), encoded by bin26_SPAdes_re-assembly_contigs.fa_assembly.RAST.CDS.1393 and bin26_SPAdes_re-assembly_contigs.fa_assembly.RAST.CDS.1393_mRNA.
- ATP + D-Glutamate + UDP-N-acetylmuramoyl-L-alanine -> ADP + Phosphate + H+ + UDP-N-acetylmuramoyl-L-alanyl-D-glutamate in the cytosol. UDP-N-acetylmuramoyl-L-alanine:D-glutamate ligase(ADP-forming) (EC 6.3.2.9), encoded by bin26_SPAdes_re-assembly_contigs.fa_assembly.RAST.CDS.562 and bin26_SPAdes_re-assembly_contigs.fa_assembly.RAST.CDS.562_mRNA.
- L-Glutamate -> D-Glutamate in the cytosol. glutamate racemase (EC 5.1.1.3), no gene assigned.

Genes: bin26_SPAdes_re-assembly_contigs.fa_assembly.RAST.CDS.1393, bin26_SPAdes_re-assembly_contigs.fa_assembly.RAST.CDS.1393_mRNA, bin26_SPAdes_re-assembly_contigs.fa_assembly.RAST.CDS.562, bin26_SPAdes_re-assembly_contigs.fa_assembly.RAST.CDS.562_mRNA